640132.3 (emmamglass/ProbioticsAndWomensHealth): Nicotinate and nicotinamide metabolism
Organism: Segniliparus rotundus DSM 44985
18 reactions and 22 genes.
The model file names no subsystems; reactions are grouped by the subsystem or pathway that their identifiers have in BiGG, VMH, KEGG or MetaCyc, so a group may be only a fragment of its pathway.
The model names genes by KEGG entries, such as arx:ARZXY2_4560. These are probably homologs, not this organism's own genes.

- 2,6-Dihydroxypseudooxynicotine + H2O <-> 4-Methylaminobutyrate + 2,6-Dihydroxypyridine + H+ in the cytosol. 2,6-dihydroxypseudooxynicotinehydrolase (EC 3.7.1.-, 3.7.1.19), encoded by arx:ARZXY2_4560.
- NAD + NADPH <-> NADH + NADP in the cytosol. Nad(P)(+) Transhydrogenase (B-Specific) (EC 1.6.1.1, 1.6.1.2, 1.6.1.3), encoded by srt:Srot_1843 or srt:Srot_1842 or srt:Srot_0141 or srt:Srot_1844.
- 2,3-Dimethylmalate <-> Pyruvate + Propionate in the cytosol. 2,3-Dimethylmalate pyruvate-lyase (EC 4.1.3.32), encoded by sula:BFU36_12520.
- ATP + NAD <-> NADP + ADP + H+ in the cytosol. Rxnbwi-19.X (EC 2.7.1.23), encoded by srt:Srot_1565.
- Iminoaspartate + Glycerone-phosphate -> Quinolinate + 2 H2O + Phosphate + H+ in the cytosol. Quinolinate Synthase (EC 2.5.1.72), encoded by srt:Srot_0709.
- H2O + NAD -> AMP + 2 H+ + Nicotinamide ribonucleotide in the cytosol. NAD diphosphatase (EC 3.6.1.22, 3.6.1.9), encoded by srt:Srot_2193 or mpa:MAP_3299c.
- Nicotinamide ribonucleotide + ATP <-> NAD + PPi in the cytosol. Atp:Nicotinamide-Nucleotide Adenylyltransferase, Nucleus (EC 2.7.7.1, 2.7.7.18), encoded by mul:MUL_3692 or srt:Srot_1006.
- H2O + Nicotinamide ribonucleotide <-> NH3 + Nicotinate ribonucleotide in the cytosol. Nicotinamide-D-ribonucleotide amidohydrolase (EC 3.5.1.42), encoded by srt:Srot_0931.
- Nicotinate ribonucleotide + PPi <-> PRPP + Niacin in the cytosol. Nicotinate Phosphoribosyltransferase (EC 2.4.2.11), encoded by srt:Srot_1514 or aaxa:NCTC10138_01451.
- Nicotinate D-ribonucleoside + Phosphate <-> H+ + Niacin + Ribose 1-phosphate in the cytosol. Nicotinate D-ribonucleoside:orthophosphate ribosyltransferase (EC 2.4.2.1), encoded by srt:Srot_2668.
- H2O + Nicotinamide <-> NH3 + Niacin in the cytosol. Nicotinamidase (EC 3.5.1.19, 3.5.1.4), encoded by srt:Srot_1823.
- Phosphate + N-Ribosylnicotinamide <-> H+ + Nicotinamide + Ribose 1-phosphate in the cytosol. N-Ribosylnicotinamide:orthophosphate ribosyltransferase (EC 2.4.2.1), encoded by srt:Srot_2668.
- ATP + Nicotinate ribonucleotide -> Deamido-NAD + PPi in the cytosol. Atp:Nicotinamide-Nucleotide Adenylyltransferase, Nucleus (EC 2.7.7.1, 2.7.7.18), encoded by mul:MUL_3692 or srt:Srot_1006.
- ATP + NH3 + Deamido-NAD -> NAD + PPi + AMP + 2 H+ in the cytosol. Nad(+) Synthetase (EC 6.3.1.5, 6.3.5.1), encoded by srt:Srot_1281 or spse:SULPSESMR1_00080.
- H2O + Deamido-NAD <-> AMP + 2 H+ + Nicotinate ribonucleotide in the cytosol. Deamino-NAD+ nucleotidohydrolase (EC 3.6.1.22, 3.6.1.9), encoded by srt:Srot_2193 or mpa:MAP_3299c.
- H2O + Nicotinate ribonucleotide -> Phosphate + Nicotinate D-ribonucleoside in the cytosol. Nicotinate D-ribonucleotide phosphohydrolase (EC 3.1.3.5), encoded by rlu:RLEG12_27955.
- H2O + Nicotinamide ribonucleotide <-> Phosphate + N-Ribosylnicotinamide in the cytosol. Nicotinamide ribonucleotide phosphohydrolase (EC 3.1.3.5), encoded by rlu:RLEG12_27955.
- N-Ribosylnicotinamide + H2O -> Nicotinamide + beta-D-Ribofuranose + H+ in the cytosol. N-ribosylnicotinamide ribohydrolase (EC 3.2.2.-, 3.2.2.1), encoded by pter:C2L65_34500 or srt:Srot_0415.

Genes: srt:Srot_1514, aaxa:NCTC10138_01451, mul:MUL_3692, srt:Srot_1006, pter:C2L65_34500, srt:Srot_0415, srt:Srot_2668, srt:Srot_0931, arx:ARZXY2_4560, srt:Srot_1843, srt:Srot_1842, srt:Srot_0141, srt:Srot_1844, srt:Srot_1281, spse:SULPSESMR1_00080, sula:BFU36_12520, srt:Srot_1565, srt:Srot_1823, rlu:RLEG12_27955, srt:Srot_0709, srt:Srot_2193, mpa:MAP_3299c